Cardiolipin Biosynthesis CL(i-12:0/a-15:0/i-21:0/18:2(9Z,11Z)) (SMP0050038, PW050946)

Organism: Homo sapiens
Category: Disease

Description:
Cardiolipin (CL) is an important component of the inner mitochondrial membrane where it constitutes about 20% of the total lipid composition. It is essential for the optimal function of numerous enzymes that are involved in mitochondrial energy metabolism. (Wikipedia) Cardiolipin biosynthesis occurs mainly in the mitochondria, but there also exists an alternative synthesis route for CDP-diacylglycerol that takes place in the endoplasmic reticulum. This second route may supplement this pathway. All membrane-localized enzymes are coloured dark green in the image. First, dihydroxyacetone phosphate (or glycerone phosphate) from glycolysis is used by the cytosolic enzyme glycerol-3-phosphate dehydrogenase [NAD(+)] to synthesize sn-glycerol 3-phosphate. Second, the mitochondrial outer membrane enzyme glycerol-3-phosphate acyltransferase esterifies an acyl-group to the sn-1 position of sn-glycerol 3-phosphate to form 1-acyl-sn-glycerol 3-phosphate (lysophosphatidic acid or LPA). Third, the enzyme 1-acyl-sn-glycerol-3-phosphate acyltransferase converts LPA into phosphatidic acid (PA or 1,2-diacyl-sn-glycerol 3-phosphate) by esterifying an acyl-group to the sn-2 position of the glycerol backbone. PA is then transferred to the inner mitochondrial membrane to continue cardiolipin synthesis. Fourth, magnesium-dependent phosphatidate cytidylyltransferase catalyzes the conversion of PA into CDP-diacylglycerol. Fifth, CDP-diacylglycerol--glycerol-3-phosphate 3-phosphatidyltransferase synthesizes phosphatidylglycerophosphate (PGP). Sixth, phosphatidylglycerophosphatase and protein-tyrosine phosphatase dephosphorylates PGP to form phosphatidylglycerol (PG). Last, cardiolipin synthase catalyzes the synthesis of cardiolipin by transferring a phosphatidyl group from a second CDP-diacylglycerol to PG. It requires a divalent metal cation cofactor. Newly synthesized cardiolipins undergo remodeling, a process carried out by the enzyme tafazzin. A mutated tafazzin gene disrupts this post-synthetic remodeling and causes Barth syndrome (BTHS), an X-linked human disease (PMID: 16973164). BTHS patients seem to lack acyl specificity and consequently, many potential cardiolipin species can exist (PMID: 16226238).

Proteins:
Phosphatidate cytidylyltransferase 2 (CDS2, O95674); Cardiolipin synthase (CRLS1, Q9UJA2); CDP-diacylglycerol--glycerol-3-phosphate 3-phosphatidyltransferase, mitochondrial (PGS1, Q32NB8); Glycerol-3-phosphate acyltransferase 1, mitochondrial (GPAM, Q9HCL2); Glycerol-3-phosphate dehydrogenase [NAD(+)], cytoplasmic (GPD1, P21695); Phosphatidylglycerophosphatase and protein-tyrosine phosphatase 1 (PTPMT1, Q8WUK0); 1-acyl-sn-glycerol-3-phosphate acyltransferase epsilon (AGPAT5, Q9NUQ2)

Metabolites:
Anteisopentadecanoyl-CoA; CDP-DG(i-12:0/a-15:0); CDP-DG(i-21:0/18:2(9Z,11Z)); CL(i-12:0/a-15:0/i-21:0/18:2(9Z,11Z)); Coenzyme A; Cytidine monophosphate; Cytidine triphosphate; Dihydroxyacetone phosphate; Glycerol 3-phosphate; Hydrogen Ion; Isododecanoyl-CoA; LPA(i-12:0/0:0); NAD; NADH; PA(i-12:0/a-15:0); PG(i-12:0/a-15:0); PGP(i-12:0/a-15:0); Phosphate; Pyrophosphate; Water

Steps:
1. NADH + Dihydroxyacetone phosphate + Hydrogen Ion => NAD + Glycerol 3-phosphate; catalyst: Glycerol-3-phosphate dehydrogenase [NAD(+)], cytoplasmic (GPD1)
2. Isododecanoyl-CoA + Glycerol 3-phosphate => Coenzyme A + LPA(i-12:0/0:0); catalyst: Glycerol-3-phosphate acyltransferase 1, mitochondrial (GPAM)
3. LPA(i-12:0/0:0) + Anteisopentadecanoyl-CoA => Coenzyme A + PA(i-12:0/a-15:0); catalyst: 1-acyl-sn-glycerol-3-phosphate acyltransferase epsilon (AGPAT5)
4. Cytidine triphosphate + PA(i-12:0/a-15:0) => CDP-DG(i-12:0/a-15:0) + Pyrophosphate; catalyst: Phosphatidate cytidylyltransferase 2 (CDS2); EC 2.7.7.41
5. CDP-DG(i-12:0/a-15:0) + Glycerol 3-phosphate => Cytidine monophosphate + PGP(i-12:0/a-15:0); catalyst: CDP-diacylglycerol--glycerol-3-phosphate 3-phosphatidyltransferase, mitochondrial (PGS1); EC 2.7.8.5
6. Water + PGP(i-12:0/a-15:0) => PG(i-12:0/a-15:0) + Phosphate; catalyst: Phosphatidylglycerophosphatase and protein-tyrosine phosphatase 1 (PTPMT1)
7. CDP-DG(i-21:0/18:2(9Z,11Z)) + PG(i-12:0/a-15:0) => CL(i-12:0/a-15:0/i-21:0/18:2(9Z,11Z)) + Cytidine monophosphate; catalyst: Cardiolipin synthase (CRLS1)

Linked pathways:
Glycolysis via Dihydroxyacetone phosphate

References:
PMID 16678169, PMID 21173190, PMID 22409430, PMID 18238778, PMID 16460752, PMID 24549054, PMID 7772607, PMID 14702039, PMID 17974005